One subsystem of MAGs_co_1366 (ParkinsonLab/ChickenGIT_modeling), a genome-scale metabolic model of an organism or community that the file does not name: 9 reactions and 6 genes.

1. Phosphoenolpyruvate:UDP-N-acetyl-D-glucosamine 1-carboxyvinyl-transferase, EC 2.5.1.7
   Phosphoenolpyruvate + UDP-N-acetylglucosamine -> Phosphate + UDP-N-acetylglucosamine enolpyruvate  (cytosol)
   Genes: MAGs_co_1366_fna209_1462_173

2. UDP-N-acetylmuramate:NADP+ oxidoreductase, EC 1.3.1.98, 1.1.1.158
   H+ + NADH + UDP-N-acetylglucosamine enolpyruvate -> NAD + UDP-MurNAc  (cytosol)
   Genes: MAGs_co_1366_fna41_2912_3787

3. UDP-N-acetylmuramate:NADP+ oxidoreductase, EC 1.3.1.98, 1.1.1.158
   H+ + NADPH + UDP-N-acetylglucosamine enolpyruvate -> NADP + UDP-MurNAc  (cytosol)
   Genes: MAGs_co_1366_fna41_2912_3787

4. D-Glucosamine 1-phosphate 1,6-phosphomutase, EC 5.4.2.10
   D-Glucosamine1-phosphate <-> D-Glucosamine phosphate  (cytosol)
   Genes: MAGs_co_1366_fna50_5325_3997

5. N-Acetylmuramoyl-Ala amidohydrolase, EC 3.5.1.28, 3.4.19.10
   H2O + N-Acetylmuramoyl-Ala <-> L-Alanine + N-Acetyl-D-muramoate  (cytosol)
   Genes: MAGs_co_1366_fna140_2811_1720

6. N-Acetyl-D-galactosamine 6-phosphate amidohydrolase, EC 3.5.1.25, 3.5.1.80
   H2O + N-Acetyl-D-galactosamine 6-phosphate <-> Acetate + D-Galactosamine 6-phosphate  (cytosol)
   Genes: MAGs_co_1366_fna53_2872_1742

7. N-acetylmuramate 6-phosphate hydro-lyase (N-acetyl-D-glucosamine 6-phosphate forming), EC 4.2.1.126
   H2O + MurNAc 6-phosphate -> H+ + N-Acetyl-D-glucosamine 6-phosphate + D-Lactate  (cytosol)
   Genes: MAGs_co_1366_fna67_8299_7586

8. N-Acetyl-D-glucosamine-6-phosphate amidohydrolase, EC 3.5.1.25, 3.5.1.80
   H2O + N-Acetyl-D-glucosamine 6-phosphate -> Acetate + D-Glucosamine phosphate  (cytosol)
   Genes: MAGs_co_1366_fna53_2872_1742

9. N-acetylmuramate 6-phosphate hydro-lyase (N-acetyl-D-glucosamine 6-phosphate forming), EC 4.2.1.126
   H2O + 2-acetamido-3-O-[(1R)-1-carboxylatoethyl]-2-deoxy-6-O-phosphonato-beta-D-glucopyranose -> N-Acetyl-D-glucosamine 6-phosphate + D-Lactate  (cytosol)
   Genes: MAGs_co_1366_fna67_8299_7586

Genes: MAGs_co_1366_fna209_1462_173, MAGs_co_1366_fna53_2872_1742, MAGs_co_1366_fna50_5325_3997, MAGs_co_1366_fna41_2912_3787, MAGs_co_1366_fna140_2811_1720, MAGs_co_1366_fna67_8299_7586

Subsystem: peptidoglycan recycling I